NM10 (wtscott31/megasphaera-mjr8396c-gem): Calvin-Benson-Bassham cycle
Organism: an organism or community that the file does not name
23 reactions and 8 genes.

1. D-Fructose-1,6-bisphosphate 1-phosphohydrolase (rxn00549_c0), EC 3.1.3.11
   H2O + D-fructose-1,6-bisphosphate -> Phosphate + D-fructose-6-phosphate  (cytosol)
   Genes: APHY01000002_1_41 or APHY01000011_1_28

2. D-Fructose 6-phosphate:D-glyceraldehyde-3-phosphate glycolaldehyde transferase (rxn00785_c0), EC 2.2.1.1
   D-fructose-6-phosphate + Glyceraldehyde3-phosphate <-> D-Xylulose5-phosphate + D-Erythrose4-phosphate  (cytosol)
   Genes: APHY01000002_1_17

3. D-Ribulose-5-phosphate 3-epimerase (rxn01116_c0), EC 5.1.3.1
   D-Ribulose5-phosphate <-> D-Xylulose5-phosphate  (cytosol)
   Genes: APHY01000070_1_2

4. Sedoheptulose-7-phosphate:D-glyceraldehyde-3-phosphate glycolaldehyde transferase (rxn01200_c0), EC 2.2.1.1
   Glyceraldehyde3-phosphate + Sedoheptulose7-phosphate <-> ribose-5-phosphate + D-Xylulose5-phosphate  (cytosol)
   Genes: APHY01000002_1_17

5. sedoheptulose-7-phosphate:D-glyceraldehyde-3-phosphate glycolaldehydetransferase (rxn04443_c0), EC 2.2.1.1
   ribose-5-phosphate + Aminofructose 6-phosphate <-> Sedoheptulose7-phosphate + Iminoerythrose 4-phosphate  (cytosol)
   Genes: APHY01000002_1_17

6. D-Sedoheptulose-7-phosphate:thiamin diphosphate glycolaldehydetransferase (rxn04678_c0), EC 2.2.1.1
   TPP + Sedoheptulose7-phosphate <-> ribose-5-phosphate + 2-(1,2-Dihydroxyethyl)-TPP  (cytosol)
   Genes: APHY01000002_1_17

7. D-xylulose-5-phosphate:thiamin diphosphate glycolaldehydetransferase (rxn04676_c0), EC 2.2.1.1
   TPP + D-Xylulose5-phosphate <-> Glyceraldehyde3-phosphate + 2-(1,2-Dihydroxyethyl)-TPP  (cytosol)
   Genes: APHY01000002_1_17

8. D-glyceraldehyde-3-phosphate aldose-ketose-isomerase (rxn00747_c0), EC 5.3.1.1
   Glyceraldehyde3-phosphate <-> Glycerone-phosphate  (cytosol)
   Genes: APHY01000047_1_23

9. D-fructose-1,6-bisphosphate D-glyceraldehyde-3-phosphate-lyase (glycerone-phosphate-forming) (rxn00786_c0), EC 4.1.2.13
   D-fructose-1,6-bisphosphate <-> Glyceraldehyde3-phosphate + Glycerone-phosphate  (cytosol)
   Genes: APHY01000043_1_21

10. Sedoheptulose 1,7-bisphosphate D-glyceraldehyde-3-phosphate-lyase (rxn01334_c0), EC 4.1.2.13
   Sedoheptulose 1,7-bisphosphate <-> Glycerone-phosphate + D-Erythrose4-phosphate  (cytosol)
   Genes: APHY01000043_1_21

11. D-Fructose 1-phosphate D-glyceraldehyde-3-phosphate-lyase (rxn01870_c0), EC 4.1.2.13
   D-fructose-1-phosphate <-> Glycerone-phosphate + D-Glyceraldehyde  (cytosol)
   Genes: APHY01000043_1_21

12. beta-D-fructose-1,6-bisphosphate D-glyceraldehyde-3-phosphate-lyase (glycerone-phosphate-forming) (rxn15116_c0), EC 4.1.2.13
   1,6-di-O-phosphonato-beta-D-fructofuranose <-> Glyceraldehyde3-phosphate + Glycerone-phosphate  (cytosol)
   Genes: APHY01000043_1_21

13. D-Glyceraldehyde-3-phosphate:NAD+ oxidoreductase(phosphorylating) (rxn00781_c0), EC 1.2.1.12
   Phosphate + NAD + Glyceraldehyde3-phosphate <-> H+ + NADH + 1,3-Bisphospho-D-glycerate  (cytosol)
   Genes: APHY01000047_1_18

14. D-Glyceraldehyde-3-phosphate:NADP+ oxidoreductase(phosphorylating) (rxn00782_c0), EC 1.2.1.13
   H+ + NADPH + 1,3-Bisphospho-D-glycerate -> Phosphate + NADP + Glyceraldehyde3-phosphate  (cytosol)
   Genes: APHY01000047_1_18

15. Sedoheptulose-7-phosphate:D-glyceraldehyde-3-phosphate glycolaldehyde transferase (rxn15228_c0), EC 2.2.1.1
   Glyceraldehyde3-phosphate + Sedoheptulose7-phosphate <-> D-Xylulose5-phosphate + alpha-D-Ribose 5-phosphate  (cytosol)
   Genes: APHY01000002_1_17

16. beta-D-Fructose 6-phosphate:D-glyceraldehyde-3-phosphate glycolaldehyde transferase (rxn15271_c0), EC 2.2.1.1
   Glyceraldehyde3-phosphate + 6-O-phosphonato-beta-D-fructofuranose <-> D-Xylulose5-phosphate + D-Erythrose4-phosphate  (cytosol)
   Genes: APHY01000002_1_17

17. sedoheptulose-7-phosphate:D-glyceraldehyde-3-phosphate glycolaldehydetransferase (rxn15630_c0), EC 2.2.1.1
   Aminofructose 6-phosphate + alpha-D-Ribose 5-phosphate <-> Sedoheptulose7-phosphate + Iminoerythrose 4-phosphate  (cytosol)
   Genes: APHY01000002_1_17

18. D-Sedoheptulose-7-phosphate:thiamin diphosphate glycolaldehydetransferase (rxn15640_c0), EC 2.2.1.1
   TPP + Sedoheptulose7-phosphate <-> 2-(1,2-Dihydroxyethyl)-TPP + alpha-D-Ribose 5-phosphate  (cytosol)
   Genes: APHY01000002_1_17

19. ATP:3-phospho-D-glycerate 1-phosphotransferase (rxn01100_c0), EC 2.7.2.3
   ATP + 3-Phosphoglycerate <-> ADP + 1,3-Bisphospho-D-glycerate  (cytosol)
   Genes: APHY01000047_1_22

20. Sedoheptulose 1,7-bisphosphate 1-phosphohydrolase (rxn01345_c0), EC 3.1.3.37
   H2O + Sedoheptulose 1,7-bisphosphate -> Phosphate + Sedoheptulose7-phosphate  (cytosol)
   Genes: APHY01000002_1_41

21. beta-D-Fructose 1,6-bisphosphate 1-phosphohydrolase (rxn15494_c0), EC 3.1.3.11
   H2O + 1,6-di-O-phosphonato-beta-D-fructofuranose -> Phosphate + 6-O-phosphonato-beta-D-fructofuranose  (cytosol)
   Genes: APHY01000002_1_41 or APHY01000011_1_28

22. Fructose-bisphosphatase (rxn33589_c0), EC 3.1.3.11
   H2O + 1,6-di-O-phosphonato-beta-D-fructofuranose -> Phosphate + D-fructose-6-phosphate  (cytosol)
   Genes: APHY01000002_1_41 or APHY01000011_1_28

23. Ribulose Phosphate 3 Epimerase (rxn33862_c0), EC 5.1.3.1
   L-ribulose-5-phosphate <-> L-Xylulose 5-phosphate  (cytosol)
   Genes: APHY01000070_1_2